Transport, Inner Membrane in an organism or community that the file does not name (part 1 of 2)
Subsystem of 598 (SBRG/Pseudomonas_putida_GEMs), a genome-scale metabolic model of an organism or community that the file does not name. It holds 289 reactions and 244 genes.
The model file names no subsystems; reactions are grouped by the subsystem or pathway that their identifiers have in BiGG, VMH, KEGG or MetaCyc, so a group may be only a fragment of its pathway.

1. 2 5 diketo D gluconate transport via proton symport reversible periplasm (25DKGLCNt2rpp)
   2,5-diketo-D-gluconate [compartment p] + H+ [compartment p] <=> 2,5-diketo-D-gluconate [cytosol] + H+ [cytosol]

2. 2 Acyl sn glycero 3 phosphoethanolamine n C160 transporter via facilitated diffusion periplasm (2AGPE160tipp)
   2-Acyl-sn-glycero-3-phosphoethanolamine (n-C16:0) [compartment p] => 2-Acyl-sn-glycero-3-phosphoethanolamine (n-C16:0) [cytosol]
   Genes: PP_1700

3. 2 Acyl sn glycero 3 phosphoethanolamine n C161 transporter via facilitated diffusion periplasm (2AGPE161tipp)
   2-Acyl-sn-glycero-3-phosphoethanolamine (n-C16:1) [compartment p] => 2-Acyl-sn-glycero-3-phosphoethanolamine (n-C16:1) [cytosol]
   Genes: PP_1700

4. 2 Acyl sn glycero 3 phosphoethanolamine n C180 transporter via facilitated diffusion periplasm (2AGPE180tipp)
   2-Acyl-sn-glycero-3-phosphoethanolamine (n-C18:0) [compartment p] => 2-Acyl-sn-glycero-3-phosphoethanolamine (n-C18:0) [cytosol]
   Genes: PP_1700

5. 2 Acyl sn glycero 3 phosphoethanolamine n C181 transporter via facilitated diffusion periplasm (2AGPE181tipp)
   2-Acyl-sn-glycero-3-phosphoethanolamine (n-C18:1) [compartment p] => 2-Acyl-sn-glycero-3-phosphoethanolamine (n-C18:1) [cytosol]
   Genes: PP_1700

6. 2 Acyl sn glycero 3 phosphoglycerol n C160 transporter via facilitated diffusion periplasm (2AGPG160tipp)
   2-Acyl-sn-glycero-3-phosphoglycerol (n-C16:0) [compartment p] => 2-Acyl-sn-glycero-3-phosphoglycerol (n-C16:0) [cytosol]
   Genes: PP_1700

7. 2 Acyl sn glycero 3 phosphoglycerol n C161 transporter via facilitated diffusion periplasm (2AGPG161tipp)
   2-Acyl-sn-glycero-3-phosphoglycerol (n-C16:1) [compartment p] => 2-Acyl-sn-glycero-3-phosphoglycerol (n-C16:1) [cytosol]
   Genes: PP_1700

8. 2 Acyl sn glycero 3 phosphoglycerol n C180 transporter via facilitated diffusion periplasm (2AGPG180tipp)
   2-Acyl-sn-glycero-3-phosphoglycerol (n-C18:0) [compartment p] => 2-Acyl-sn-glycero-3-phosphoglycerol (n-C18:0) [cytosol]
   Genes: PP_1700

9. 2 Acyl sn glycero 3 phosphoglycerol n C181 transporter via facilitated diffusion periplasm (2AGPG181tipp)
   2-Acyl-sn-glycero-3-phosphoglycerol (n-C18:1) [compartment p] => 2-Acyl-sn-glycero-3-phosphoglycerol (n-C18:1) [cytosol]
   Genes: PP_1700

10. 2 ketogluconate transporter (2DHGLCNkt_tpp)
   2-Dehydro-D-gluconate [compartment p] + H+ [compartment p] => 2-Dehydro-D-gluconate [cytosol] + H+ [cytosol]
   Genes: PP_3377

11. DHCINM transport via diffusion periplasm (34DHCINMtpp)
   3,4-Dihydroxy-trans-cinnamate [compartment p] <=> 3,4-Dihydroxy-trans-cinnamate [cytosol]

12. 3 4 Dihydroxy L phenylalanine transport (34DHPHEtpp)
   3,4-Dihydroxy-L-phenylalanine [compartment p] + H+ [compartment p] => 3,4-Dihydroxy-L-phenylalanine [cytosol] + H+ [cytosol]

13. HIsovalerate symport periplasm (3MBt2pp)
   3-Methylbutanoic acid [compartment p] + H+ [compartment p] => 3-Methylbutanoic acid [cytosol] + H+ [cytosol]

14. 6 Hydroxy Nicotinic acid transport via proton symport periplasm (6HNACt1pp)
   6-Hydroxynicotinate [compartment p] + H+ [compartment p] <=> 6-Hydroxynicotinate [cytosol] + H+ [cytosol]
   Genes: PP_3940

15. 4 aminobutyrate transport in via proton symport periplasm (ABUTt2pp)
   4-Aminobutanoate [compartment p] + H+ [compartment p] => 4-Aminobutanoate [cytosol] + H+ [cytosol]
   Genes: PP_4106 or PP_2543 or PP_2911 or PP_4756

16. acetoacetate transport via proton symport periplasm (ACACt2pp)
   Acetoacetate [compartment p] + H+ [compartment p] <=> Acetoacetate [cytosol] + H+ [cytosol]
   Genes: PP_3124

17. acetaldehyde reversible transport periplasm (ACALDtpp)
   Acetaldehyde [compartment p] <=> Acetaldehyde [cytosol]

18. citrate transport via sodium symport periplasm (ACONCt4pp)
   Cis-Aconitate [compartment p] + Sodium [compartment p] => Cis-Aconitate [cytosol] + Sodium [cytosol]
   Genes: PP_1416 and PP_1417 and PP_1418

19. O Acetyl L serine export via facilitated transport (ACSERtpp)
   O-Acetyl-L-serine [cytosol] => O-Acetyl-L-serine [compartment p]
   Genes: PP_2872

20. R acetoin transport via proton symport periplasm (ACTNtpp)
   R Acetoin [compartment p] + H+ [compartment p] => R Acetoin [cytosol] + H+ [cytosol]

21. acetate reversible transport via proton symport periplasm (ACt2rpp)
   Acetate [compartment p] + H+ [compartment p] <=> Acetate [cytosol] + H+ [cytosol]

22. NaAcetate symport periplasm (ACt4pp)
   Acetate [compartment p] + Sodium [compartment p] => Acetate [cytosol] + Sodium [cytosol]
   Genes: PP_1743

23. acetate transport in via proton symport (ACt5pp)
   Acetate [compartment p] + 2 H+ [compartment p] => Acetate [cytosol] + 2 H+ [cytosol]
   Genes: PP_1188

24. adenine transport via proton symport reversible periplasm (ADEt2rpp)
   Adenine [compartment p] + H+ [compartment p] <=> Adenine [cytosol] + H+ [cytosol]
   Genes: PP_4653

25. Adenosylcobalamin transport via ABC system periplasm (ADOCBLabcpp)
   Adenosylcobalamin [compartment p] + ATP [cytosol] + H2O [cytosol] => Adenosylcobalamin [cytosol] + ADP [cytosol] + H+ [cytosol] + Phosphate [cytosol]
   Genes: (PP_0524 and PP_4687 and PP_4688) or (PP_0524 and PP_2417 and PP_2416)

26. 2 aminoethylphosphonate ABC transport periplasm (AEPabcpp)
   2-Aminoethylphosphonate [compartment p] + ATP [cytosol] + H2O [cytosol] => 2-Aminoethylphosphonate [cytosol] + ADP [cytosol] + H+ [cytosol] + Phosphate [cytosol]
   Genes: (PP_0825 and PP_0824 and PP_0826 and PP_0827) or (PP_5135 and PP_5137 and PP_5136)

27. copper transport in via permease no H (AGtpp)
   Silver [compartment p] => Silver [cytosol]

28. 2 oxoglutarate reversible transport via symport periplasm (AKGt2rpp)
   2-Oxoglutarate [compartment p] + H+ [compartment p] <=> 2-Oxoglutarate [cytosol] + H+ [cytosol]
   Genes: PP_1400

29. D alanyl D alanine DalaDala transport via ABC system periplasm (ALAALAabcpp)
   D-Alanyl-D-alanine [compartment p] + ATP [cytosol] + H2O [cytosol] => ADP [cytosol] + D-Alanyl-D-alanine [cytosol] + H+ [cytosol] + Phosphate [cytosol]
   Genes: (PP_0882 or PP_0885) and PP_0881 and PP_0880 and PP_0879 and PP_0878

30. L alanine transport via ABC system periplasm (ALAabcpp)
   L-Alanine [compartment p] + ATP [cytosol] + H2O [cytosol] => ADP [cytosol] + L-Alanine [cytosol] + H+ [cytosol] + Phosphate [cytosol]
   Genes: PP_1137 and PP_1138 and PP_1139 and PP_1140 and PP_1141

31. L alanine transport in via proton symport periplasm (ALAt2pp)
   L-Alanine [compartment p] + H+ [compartment p] => L-Alanine [cytosol] + H+ [cytosol]
   Genes: PP_4840

32. L alanine transport in via sodium symport periplasm (ALAt4pp)
   L-Alanine [compartment p] + Sodium [compartment p] => L-Alanine [cytosol] + Sodium [cytosol]
   Genes: PP_0496

33. allantoin transport in via proton symport periplasm (ALLTNt2rpp)
   Allantoin [compartment p] + H+ [compartment p] <=> Allantoin [cytosol] + H+ [cytosol]
   Genes: PP_4309

34. Ampicilin transport periplasm (APCtpp)
   Ampicillin [compartment p] => Ampicillin [cytosol]

35. aerobactin transport via ABC system periplasm (ARBTNabcpp)
   Aerobactin [compartment p] + ATP [cytosol] + H2O [cytosol] => ADP [cytosol] + Aerobactin [cytosol] + H+ [cytosol] + Phosphate [cytosol]
   Genes: PP_2417 and PP_2416 and PP_2418

36. L arginine transport via ABC system periplasm (ARGabcpp), EC 3.6.3.21
   L-Arginine [compartment p] + ATP [cytosol] + H2O [cytosol] => ADP [cytosol] + L-Arginine [cytosol] + H+ [cytosol] + Phosphate [cytosol]
   Genes: (PP_4483 and PP_4484 and PP_4485 and PP_4486) or (PP_1297 and PP_1299 and PP_1300 and PP_1298)

37. arginineornithine antiporter periplasm (ARGORNt7pp)
   L-Arginine [compartment p] + Ornithine [cytosol] <=> L-Arginine [cytosol] + Ornithine [compartment p]
   Genes: PP_1002 or PP_1003

38. ornithine transport via ABC system periplasm (ORNabcpp), EC 3.6.3.21
   ATP [cytosol] + H2O [cytosol] + Ornithine [compartment p] => ADP [cytosol] + H+ [cytosol] + Ornithine [cytosol] + Phosphate [cytosol]
   Genes: (PP_4483 and PP_4484 and PP_4485 and PP_4486) or (PP_0280 and PP_0281 and PP_0282 and PP_0283)

39. L lysine transport in via proton symport periplasm (ARGt2pp)
   L-Arginine [compartment p] + H+ [compartment p] => L-Arginine [cytosol] + H+ [cytosol]
   Genes: PP_3727

40. arsenate ireversible transport via symport periplasm (ASO4rt2rpp)
   Arsenate [compartment p] + H+ [compartment p] => Arsenate [cytosol] + H+ [cytosol]
   Genes: PP_1373 or PP_4103

41. L aspartate transport via ABC system periplasm (ASPabcpp), EC 3.6.3.21
   L-Aspartate [compartment p] + ATP [cytosol] + H2O [cytosol] => ADP [cytosol] + L-Aspartate [cytosol] + H+ [cytosol] + Phosphate [cytosol]
   Genes: (PP_1297 and PP_1299 and PP_1300 and PP_1298) or (PP_1071 and PP_1070 and PP_1068 and PP_1069)

42. L aspartate transport in via proton symport periplasm (ASPt2pp)
   L-Aspartate [compartment p] + H+ [compartment p] => L-Aspartate [cytosol] + H+ [cytosol]
   Genes: PP_0137

43. beta alanine transport in via proton symport periplasm (BALAt2pp)
   Beta-Alanine [compartment p] + H+ [compartment p] => Beta-Alanine [cytosol] + H+ [cytosol]
   Genes: PP_4840 or PP_0284

44. biliverdin transport via diffusion periplasm to cytoplasm (BILIVERDtpp)
   Biliverdin cytosol [compartment p] <=> Biliverdin cytosol [cytosol]

45. butanediol pasive diffusion (BTDDtpp)
   R R 2 3 Butanediol [compartment p] <=> R R 2 3 Butanediol [cytosol]

46. Biotin transport via proton symport periplasm (BTNt2ipp)
   Biotin [compartment p] + H+ [compartment p] => Biotin [cytosol] + H+ [cytosol]

47. butanesulfonate transport via ABC system periplasm (BUTSO3abcpp)
   ATP [cytosol] + Butanesulfonate [compartment p] + H2O [cytosol] => ADP [cytosol] + Butanesulfonate [cytosol] + H+ [cytosol] + Phosphate [cytosol]
   Genes: (PP_0237 and PP_0240 and PP_0239) or (PP_0233 and PP_0232 and PP_0231)

48. Benzoate proton symport periplasm (BZt1pp)
   Benzoate [compartment p] + H+ [compartment p] <=> Benzoate [cytosol] + H+ [cytosol]
   Genes: PP_3165

49. benzoate transport in via proton symport 2H (BZt2_pp)
   Benzoate [compartment p] + 2 H+ [compartment p] => Benzoate [cytosol] + 2 H+ [cytosol]
   Genes: PP_1188

50. catechol transport via diffusion periplasm (CATECHOLtpp)
   Catechol [compartment p] <=> Catechol [cytosol]

51. Cobinamide transport via ABC system uptake periplasm (CBIuabcpp), EC 3.6.3.33
   ATP [cytosol] + Cobinamide [compartment p] + H2O [cytosol] => ADP [cytosol] + Cobinamide [cytosol] + H+ [cytosol] + Phosphate [cytosol]
   Genes: (PP_0524 and PP_4687 and PP_4688) or (PP_0524 and PP_2417 and PP_2416)

52. Cob 1 alamin transport via ABC system periplasm (CBL1abcpp), EC 3.6.3.33
   ATP [cytosol] + Cob(I)alamin [compartment p] + H2O [cytosol] => ADP [cytosol] + Cob(I)alamin [cytosol] + H+ [cytosol] + Phosphate [cytosol]
   Genes: (PP_0524 and PP_4687 and PP_4688) or (PP_0524 and PP_2417 and PP_2416)

53. L Cysteinylglycine Cys Gly transport via ABC system periplasm (CGLYabcpp)
   ATP [cytosol] + Cys Gly [compartment p] + H2O [cytosol] => ADP [cytosol] + Cys Gly [cytosol] + H+ [cytosol] + Phosphate [cytosol]
   Genes: (PP_0882 or PP_0885) and PP_0881 and PP_0880 and PP_0879 and PP_0878

54. choline transport via ABC system periplasm (CHLabcpp)
   ATP [cytosol] + Choline [compartment p] + H2O [cytosol] => ADP [cytosol] + Choline [cytosol] + H+ [cytosol] + Phosphate [cytosol]
   Genes: (PP_0868 and (PP_0869 or PP_0871) and PP_0870) or (PP_0294 and PP_0295 and PP_0296)

55. choline sodium cotransport (CHOLt4ipp)
   Choline [compartment p] + Sodium [compartment p] => Choline [cytosol] + Sodium [cytosol]
   Genes: PP_5061 or PP_0229

56. Chorismate reversible transport via proton symport periplasm (CHORt2rpp)
   Chorismate [compartment p] + H+ [compartment p] <=> Chorismate [cytosol] + H+ [cytosol]

57. Cinnamic acid transport diffusion periplasm (CINNMtpp)
   Trans-Cinnamate [cytosol] <=> Trans-Cinnamate [compartment p]

58. citrate transport via sodium symport periplasm (CITt4pp)
   Citrate [compartment p] + Sodium [compartment p] => Citrate [cytosol] + Sodium [cytosol]
   Genes: PP_1416 and PP_1417 and PP_1418

59. citrate transport in via proton symport (CITt_kt)
   Citrate [compartment p] + H+ [compartment p] <=> Citrate [cytosol] + H+ [cytosol]
   Genes: PP_2703 or PP_2057 or PP_0147

60. Chloramphenicol transport via diffusion periplasm to cytosol (CMt2ppi)
   Chloramphenicol [compartment p] => Chloramphenicol [cytosol]

61. CO2 transporter via diffusion periplasm (CO2tpp)
   CO2 [compartment p] <=> CO2 [cytosol]
   Genes: PP_s0001

62. conyferyl alcohol transport via diffusion periplasm (CONFRLtpp)
   Coniferol [compartment p] <=> Coniferol [cytosol]

63. Creatine transport via proton symport reversible periplasm (CREATtpp)
   Creatine cytosol [compartment p] + H+ [compartment p] <=> Creatine cytosol [cytosol] + H+ [cytosol]
   Genes: PP_3666

64. L carnitine transport via ABC system periplasm (CRNabcpp)
   ATP [cytosol] + L-Carnitine [compartment p] + H2O [cytosol] => ADP [cytosol] + L-Carnitine [cytosol] + H+ [cytosol] + Phosphate [cytosol]
   Genes: (PP_0868 and (PP_0869 or PP_0871) and PP_0870) or (PP_0304 and PP_0294 and PP_0295)

65. chromite transport periplasm to cytoplasm (CRO2tpp)
   Chromite [compartment p] => Chromite [cytosol]

66. chromate transport via ABC system periplasm (CRO4abcpp)
   ATP [cytosol] + Chromate [compartment p] + H2O [cytosol] => ADP [cytosol] + Chromate [cytosol] + H+ [cytosol] + Phosphate [cytosol]
   Genes: (PP_5168 and PP_5171 and PP_5170 and PP_5169) or (PP_5168 and PP_5170 and PP_5169 and PP_4305)

67. Cretinine transport via proton symport reversible periplasm (CRTNtpp)
   Creatinine [compartment p] + H+ [compartment p] <=> Creatinine [cytosol] + H+ [cytosol]

68. cytosine transport in via proton symport periplasm (CSNt2pp)
   Cytosine [compartment p] + H+ [compartment p] => Cytosine [cytosol] + H+ [cytosol]
   Genes: codB [PP_3187]

69. Cyanate transport via proton symport periplasm (CYANt2pp)
   Hydrogen cyanide [compartment p] + H+ [compartment p] => Hydrogen cyanide [cytosol] + H+ [cytosol]
   Genes: PP_3751 or PP_0970

70. D cysteine uptake via ABC system periplasm (CYSDabcpp)
   ATP [cytosol] + D-Cysteine [compartment p] + H2O [cytosol] => ADP [cytosol] + D-Cysteine [cytosol] + H+ [cytosol] + Phosphate [cytosol]

71. D alanine transport via ABC system periplasm (DALAabcpp)
   D-Alanine [compartment p] + ATP [cytosol] + H2O [cytosol] => ADP [cytosol] + D-Alanine [cytosol] + H+ [cytosol] + Phosphate [cytosol]
   Genes: PP_4863 and PP_4864 and PP_4866 and PP_4867 and PP_4865

72. D alanine transport in via proton symport periplasm (DALAt2pp)
   D-Alanine [compartment p] + H+ [compartment p] => D-Alanine [cytosol] + H+ [cytosol]
   Genes: PP_4840

73. M diaminopimelic acid ABC transport periplasm (DAPabcpp)
   Meso-2,6-Diaminoheptanedioate [compartment p] + ATP [cytosol] + H2O [cytosol] => Meso-2,6-Diaminoheptanedioate [cytosol] + ADP [cytosol] + H+ [cytosol] + Phosphate [cytosol]

74. DOPA transport periplasm (DOPAtpp)
   Dopamine [compartment p] <=> Dopamine [cytosol]

75. D phenylalanine reversible transport via proton symport periplasm (DPHEt2rpp)
   H+ [compartment p] + D-phenylalanine [compartment p] <=> H+ [cytosol] + D-phenylalanine [cytosol]

76. D serine transport in via proton symport periplasm (DSERt2pp)
   H+ [compartment p] + D-Serine [compartment p] => H+ [cytosol] + D-Serine [cytosol]
   Genes: PP_4840

77. D tyrosine reversible transport via proton symport periplasm (DTYRt2rpp)
   H+ [compartment p] + D Tyrosine [compartment p] <=> H+ [cytosol] + D Tyrosine [cytosol]

78. D lactate transport via proton symport periplasm (D_LACt2pp)
   H+ [compartment p] + D-Lactate [compartment p] <=> H+ [cytosol] + D-Lactate [cytosol]
   Genes: PP_4735

79. ethanolamine transport in via proton symport (ETHAt2pp)
   Ethanolamine [compartment p] + H+ [compartment p] => Ethanolamine [cytosol] + H+ [cytosol]
   Genes: PP_0544

80. ethanesulfonate transport via ABC system periplasm (ETHSO3abcpp)
   ATP [cytosol] + Ethanesulfonate [compartment p] + H2O [cytosol] => ADP [cytosol] + Ethanesulfonate [cytosol] + H+ [cytosol] + Phosphate [cytosol]
   Genes: (PP_0233 and PP_0232 and PP_0231) or (PP_0237 and PP_0240 and PP_0239)

81. ethanol reversible transport via diffusion periplasm (ETOHtrpp)
   Ethanol [compartment p] <=> Ethanol [cytosol]
   Genes: PP_s0001

82. fatty acid CoA ligase pentanoate valerate transport via vectoral Co A coupling (FACOAL50t2pp), EC 6.2.1.3
   ATP [cytosol] + CoA [cytosol] + H+ [compartment p] + Pentanoate [compartment p] => AMP [cytosol] + H+ [cytosol] + Diphosphate [cytosol] + Pentanoyl-CoA [cytosol]
   Genes: PP_2213 or PP_4549 or PP_4550

83. formaldehyde transport via diffusion periplasm (FALDtpp)
   Formaldehyde [compartment p] <=> Formaldehyde [cytosol]

84. Ferribactin ABC system cytoplasm to periplasm (FBACabcpp)
   ATP [cytosol] + Ferribactin Pputida KT2440 specific [cytosol] + H2O [cytosol] => ADP [cytosol] + Ferribactin Pputida KT2440 specific [compartment p] + H+ [cytosol] + Phosphate [cytosol]
   Genes: PP_4216

85. enterochelin transport secretion (FEENTERtpp)
   Enterochelin [cytosol] + H+ [compartment p] => Enterochelin [compartment p] + H+ [cytosol]

86. ferulate transport via diffusion periplasm (FERtpp)
   Ferulate [compartment p] <=> Ferulate [cytosol]

87. formate transport via proton symport uptake only periplasm (FORt2pp)
   Formate [compartment p] + H+ [compartment p] => Formate [cytosol] + H+ [cytosol]
   Genes: yfdC [PP_1156]

88. D fructose transport via PEPPyr PTS periplasm (FRUptspp)
   D-Fructose [compartment p] + Phosphoenolpyruvate [cytosol] => D-Fructose 1-phosphate [cytosol] + Pyruvate [cytosol]
   Genes: PP_0795 and PP_0793

89. pyruvate reversible transport via proton symport periplasm (PYRt2rpp)
   H+ [compartment p] + Pyruvate [compartment p] <=> H+ [cytosol] + Pyruvate [cytosol]

90. Fumarate transport via proton symport 2 H periplasm (FUMt2_2pp)
   Fumarate [compartment p] + 2 H+ [compartment p] => Fumarate [cytosol] + 2 H+ [cytosol]
   Genes: PP_1188

91. sn glycerol 3 phosphoethanolamine transport via ABC system periplasm (G3PEabcpp)
   ATP [cytosol] + Sn-Glycero-3-phosphoethanolamine [compartment p] + H2O [cytosol] => ADP [cytosol] + Sn-Glycero-3-phosphoethanolamine [cytosol] + H+ [cytosol] + Phosphate [cytosol]

92. sn glycerol 3 phosphoglycerol transport via ABC system periplasm (G3PGabcpp)
   ATP [cytosol] + Glycerophosphoglycerol [compartment p] + H2O [cytosol] => ADP [cytosol] + Glycerophosphoglycerol [cytosol] + H+ [cytosol] + Phosphate [cytosol]

93. D galactarte transport via proton symport reversible periplasm (GALCTt2rpp)
   D-Galactarate [compartment p] + H+ [compartment p] <=> D-Galactarate [cytosol] + H+ [cytosol]
   Genes: PP_3600 or PP_4758 or PP_1710

94. D galacturonate transport via proton symport reversible periplasm (GALURt2rpp)
   D-Galacturonate [compartment p] + H+ [compartment p] <=> D-Galacturonate [cytosol] + H+ [cytosol]
   Genes: PP_1167 and PP_1169 and PP_1168

95. GAproton symport transport (GAt2pp)
   Gallic acid [compartment p] + H+ [compartment p] => Gallic acid [cytosol] + H+ [cytosol]
   Genes: PP_2519 Closed in the default model.

96. Glycaldehyde transport via ABC system periplasm (GCALDtabcpp)
   ATP [cytosol] + Glycolaldehyde [compartment p] + H2O [cytosol] => ADP [cytosol] + Glycolaldehyde [cytosol] + H+ [cytosol] + Phosphate [cytosol]
   Genes: PP_2673 and PP_2676

97. D gluconate transport via proton symport reversible periplasm (GLCNt2rpp)
   D-Gluconate [compartment p] + H+ [compartment p] <=> D-Gluconate [cytosol] + H+ [cytosol]
   Genes: gntT [PP_3417] or PP_0652

98. D glucarate transport via proton symport reversible periplasm (GLCRt2rpp)
   D-Glucarate [compartment p] + H+ [compartment p] <=> D-Glucarate [cytosol] + H+ [cytosol]
   Genes: PP_3600 or PP_4758 or PP_1710

99. D glucuronate transport via proton symport reversible periplasm (GLCURt2rpp)
   D-Glucuronate [compartment p] + H+ [compartment p] <=> D-Glucuronate [cytosol] + H+ [cytosol]
   Genes: PP_1167 and PP_1169 and PP_1168

100. D glucose transport via ABC system periplasm (GLCabcpp), EC 3.6.3.17
   ATP [cytosol] + D-Glucose [compartment p] + H2O [cytosol] => ADP [cytosol] + D-Glucose [cytosol] + H+ [cytosol] + Phosphate [cytosol]
   Genes: PP_1015 and PP_1016 and PP_1017 and PP_1018

101. Glutarate reversible transport via symport periplasm (GLUTARt2rpp)
   Glutarate [compartment p] + H+ [compartment p] <=> Glutarate [cytosol] + H+ [cytosol]
   Genes: PP_1400

102. L glutamate transport via ABC system periplasm (GLUabcpp), EC 3.6.3.21
   ATP [cytosol] + L-Glutamate [compartment p] + H2O [cytosol] => ADP [cytosol] + L-Glutamate [cytosol] + H+ [cytosol] + Phosphate [cytosol]
   Genes: (PP_1297 and PP_1299 and PP_1300 and PP_1298) or (PP_1071 and PP_1070 and PP_1068 and PP_1069)

103. L glutamate transport via proton symport reversible periplasm (GLUt2rpp)
   L-Glutamate [compartment p] + H+ [compartment p] => L-Glutamate [cytosol] + H+ [cytosol]
   Genes: PP_0137

104. Naglutamate symport periplasm (GLUt4pp)
   L-Glutamate [compartment p] + Sodium [compartment p] => L-Glutamate [cytosol] + Sodium [cytosol]
   Genes: gltS [PP_0996]

105. Glyceraldehyde facilitated diffusion periplasm (GLYALDtpp)
   D-Glyceraldehyde [compartment p] <=> D-Glyceraldehyde [cytosol]
   Genes: PP_1076

106. Glycine betaine transport via ABC system periplasm (GLYBabcpp)
   ATP [cytosol] + Glycine betaine [compartment p] + H2O [cytosol] => ADP [cytosol] + Glycine betaine [cytosol] + H+ [cytosol] + Phosphate [cytosol]
   Genes: (PP_0868 and (PP_0869 or PP_0871) and PP_0870) or (PP_0294 and PP_0295 and PP_0296) or (PP_1741 and PP_0294 and PP_0295)

107. Glycine betaine transport via proton symport periplasm (GLYBt2pp)
   Glycine betaine [compartment p] + H+ [compartment p] => Glycine betaine [cytosol] + H+ [cytosol]
   Genes: PP_2914

108. Betaine transport sodium symport (GLYBti4pp)
   Glycine betaine [compartment p] + Sodium [compartment p] => Glycine betaine [cytosol] + Sodium [cytosol]
   Genes: PP_0229 or PP_5061

109. D glycerate transport via proton symport reversible periplasm (GLYCAt2rpp)
   (R)-Glycerate [compartment p] + H+ [compartment p] <=> (R)-Glycerate [cytosol] + H+ [cytosol]
   Genes: PP_3600

110. glycolate transport via proton symport reversible periplasm (GLYCLTt2rpp)
   Glycolate [compartment p] + H+ [compartment p] <=> Glycolate [cytosol] + H+ [cytosol]
   Genes: PP_4735

111. glycolate transport via sodium symport periplasm (GLYCLTt4pp)
   Glycolate [compartment p] + Sodium [compartment p] => Glycolate [cytosol] + Sodium [cytosol]
   Genes: PP_1743

112. glycerol transport via channel periplasm (GLYCtpp)
   Glycerol [cytosol] <=> Glycerol [compartment p]
   Genes: PP_1076

113. glycine transport in via proton symport periplasm (GLYt2pp)
   Glycine [compartment p] + H+ [compartment p] => Glycine [cytosol] + H+ [cytosol]
   Genes: PP_4840

114. glycine transport in via sodium symport periplasm (GLYt4pp)
   Glycine [compartment p] + Sodium [compartment p] => Glycine [cytosol] + Sodium [cytosol]
   Genes: PP_0496

115. glutathione export via ABC system cytoplasm to periplasm (GTHRDabc2pp)
   ATP [cytosol] + Reduced glutathione [cytosol] + H2O [cytosol] => ADP [cytosol] + Reduced glutathione [compartment p] + H+ [cytosol] + Phosphate [cytosol]

116. guanine transport in via proton symport periplasm (GUAt2pp)
   Guanine [compartment p] + H+ [compartment p] => Guanine [cytosol] + H+ [cytosol]
   Genes: PP_4290 or PP_4284

117. H2O transport via diffusion periplasm (H2Otpp)
   H2O [compartment p] <=> H2O [cytosol]
   Genes: PP_4282 or PP_s0001

118. h2s transport periplasm (H2St1pp)
   Hydrogen sulfide [cytosol] => Hydrogen sulfide [compartment p]

119. S 3 Hydroxyacetylthio acid transport diffusion C40 periplasm (HAT40tpp)
   3 Hydroxy 4 acetylthiobutanoic acid [compartment p] <=> 3 Hydroxy 4 acetylthiobutanoic acid [cytosol]

120. mercury Hg2 transport via diffusion periplasm to cytoplasm (HG2tppi)
   Mercury charged 2 [compartment p] => Mercury charged 2 [cytosol]

121. Homogentisate transport in via proton symport periplam (HGENTISt2pp)
   H+ [compartment p] + Homogentisate [compartment p] => H+ [cytosol] + Homogentisate [cytosol]

122. L histidine transport via ABC system periplasm (HISabcpp), EC 3.6.3.21
   ATP [cytosol] + H2O [cytosol] + L-Histidine [compartment p] => ADP [cytosol] + H+ [cytosol] + L-Histidine [cytosol] + Phosphate [cytosol]
   Genes: PP_1297 and PP_1299 and PP_1300 and PP_1298

123. L histidine reversible transport via proton symport periplasm (HISt2rpp)
   H+ [compartment p] + L-Histidine [compartment p] <=> H+ [cytosol] + L-Histidine [cytosol]
   Genes: PP_0927 or PP_4492

124. hypoxanthine transport in via proton symport periplasm (HXANt2pp)
   H+ [compartment p] + Hypoxanthine [compartment p] => H+ [cytosol] + Hypoxanthine [cytosol]
   Genes: PP_4284

125. citrate transport via sodium symport periplasm (ICITt4pp)
   Isocitrate [compartment p] + Sodium [compartment p] => Isocitrate [cytosol] + Sodium [cytosol]
   Genes: PP_1416 and PP_1417 and PP_1418

126. isocitrate transport in via proton symport (ICITt_kt)
   H+ [compartment p] + Isocitrate [compartment p] <=> H+ [cytosol] + Isocitrate [cytosol]
   Genes: PP_2057 or PP_0147 or PP_2703

127. L isoleucine transport via ABC system periplasm (ILEabcpp)
   ATP [cytosol] + H2O [cytosol] + L-Isoleucine [compartment p] => ADP [cytosol] + H+ [cytosol] + L-Isoleucine [cytosol] + Phosphate [cytosol]
   Genes: (PP_1137 and PP_1138 and PP_1139 and PP_1140 and PP_1141) or (PP_4863 and PP_4864 and PP_4866 and PP_4867 and PP_4865) or (PP_1297 and PP_1299 and PP_1300 and PP_1298)

128. L isoleucine reversible transport via proton symport periplasm (ILEt2rpp)
   H+ [compartment p] + L-Isoleucine [compartment p] <=> H+ [cytosol] + L-Isoleucine [cytosol]
   Genes: PP_4184

129. Indole transport diffusion irreversible (INDOLEtpp)
   Indole [compartment p] => Indole [cytosol]

130. isethionate transport via ABC system periplasm (ISETACabcpp)
   ATP [cytosol] + H2O [cytosol] + Isethionic acid [compartment p] => ADP [cytosol] + H+ [cytosol] + Isethionic acid [cytosol] + Phosphate [cytosol]
   Genes: (PP_0237 and PP_0240 and PP_0239) or (PP_0233 and PP_0232 and PP_0231)

131. Lactose transport via proton aniport periplasm (LCTSt3ipp)
   H+ [compartment p] + Lactose [cytosol] => H+ [cytosol] + Lactose [compartment p]
   Genes: PP_2428

132. L leucine transport via ABC system periplasm (LEUabcpp)
   ATP [cytosol] + H2O [cytosol] + L-Leucine [compartment p] => ADP [cytosol] + H+ [cytosol] + L-Leucine [cytosol] + Phosphate [cytosol]
   Genes: (PP_1137 and PP_1138 and PP_1139 and PP_1140 and PP_1141) or (PP_1297 and PP_1299 and PP_1300 and PP_1298) or (PP_4863 and PP_4864 and PP_4866 and PP_4867 and PP_4865)

133. L leucine reversible transport via proton symport periplasm (LEUt2rpp)
   H+ [compartment p] + L-Leucine [compartment p] <=> H+ [cytosol] + L-Leucine [cytosol]
   Genes: PP_4184

134. L lysine transport via ABC system periplasm (LYSabcpp), EC 3.6.3.21
   ATP [cytosol] + H2O [cytosol] + L-Lysine [compartment p] => ADP [cytosol] + H+ [cytosol] + L-Lysine [cytosol] + Phosphate [cytosol]
   Genes: (PP_4483 and PP_4484 and PP_4485 and PP_4486) or (PP_0280 and PP_0281 and PP_0282 and PP_0283) or (PP_3593 and PP_3594 and PP_3595 and PP_3597)

135. L lactate reversible transport via proton symport periplasm (L_LACt2rpp)
   H+ [compartment p] + L-Lactate [compartment p] <=> H+ [cytosol] + L-Lactate [cytosol]
   Genes: PP_4735

136. D Malate transport via proton symport 2 H periplasm (MALDt2_2pp)
   2 H+ [compartment p] + D-Malate [compartment p] => 2 H+ [cytosol] + D-Malate [cytosol]

137. Malate transport via proton symport 2 H periplasm (MALt2_2pp)
   2 H+ [compartment p] + L-Malate [compartment p] => 2 H+ [cytosol] + L-Malate [cytosol]
   Genes: PP_1188 or PP_2056 or PP_2255

138. cytosine transport in via proton symport periplasm (MCSNtpp)
   5-Methylcytosine [compartment p] + H+ [compartment p] => 5-Methylcytosine [cytosol] + H+ [cytosol]
   Genes: codB [PP_3187]

139. melibiose transport in via antiport periplasm (MELIBt3ipp)
   H+ [compartment p] + Melibiose [cytosol] => H+ [cytosol] + Melibiose [compartment p]
   Genes: PP_2428

140. Methanol reversible transport via diffusion periplasm (MEOHtrpp)
   Methanol [compartment p] <=> Methanol [cytosol]
   Genes: PP_s0001

141. D methionine transport via ABC system periplasm (METDabcpp)
   ATP [cytosol] + H2O [cytosol] + D-Methionine [compartment p] => ADP [cytosol] + H+ [cytosol] + D-Methionine [cytosol] + Phosphate [cytosol]
   Genes: (PP_0113 and PP_0114 and PP_0112) or (PP_0219 and PP_0220 and PP_0221)

142. L methionine transport via ABC system periplasm (METabcpp)
   ATP [cytosol] + H2O [cytosol] + L-Methionine [compartment p] => ADP [cytosol] + H+ [cytosol] + L-Methionine [cytosol] + Phosphate [cytosol]
   Genes: (PP_1297 and PP_1299 and PP_1300 and PP_1298) or (PP_0113 and PP_0114 and PP_0112) or (PP_0219 and PP_0220 and PP_0221)

143. methanesulfonate transport via ABC system periplasm (MSO3abcpp)
   ATP [cytosol] + H2O [cytosol] + Methanesulfonate [compartment p] => ADP [cytosol] + H+ [cytosol] + Methanesulfonate [cytosol] + Phosphate [cytosol]
   Genes: (PP_0233 and PP_0232 and PP_0231) or (PP_0237 and PP_0240 and PP_0239)

144. passive diffusion (M_XYLtpp)
   M-Xylene [compartment p] <=> M-Xylene [cytosol]

145. Nicotinic acid transport via proton symport periplasm (NACt1pp)
   H+ [compartment p] + Nicotinate [compartment p] <=> H+ [cytosol] + Nicotinate [cytosol]
   Genes: PP_3940

146. ammonia transport out via proton antiport (NH4t3pp)
   H+ [compartment p] + Ammonium [cytosol] => H+ [cytosol] + Ammonium [compartment p]
   Genes: PP_5066

147. nitrate transport in via proton symport periplasm (NO3t2pp)
   H+ [compartment p] + Nitrate [compartment p] => H+ [cytosol] + Nitrate [cytosol]
   Genes: PP_2092

148. NO3 transport via ABC system periplasm (NO3abcpp), EC 3.6.3.26
   ATP [cytosol] + H2O [cytosol] + Nitrate [compartment p] => ADP [cytosol] + H+ [cytosol] + Nitrate [cytosol] + Phosphate [cytosol]
   Genes: (PP_0207 and PP_0209 and PP_0208) or (PP_3636 and PP_3637 and PP_3635)

149. oxaloacetate transport periplasm (OAAt2_2pp)
   2 H+ [compartment p] + Oxaloacetate [compartment p] => 2 H+ [cytosol] + Oxaloacetate [cytosol]
   Genes: PP_1188

150. Orotate transport via proton symport 2 H periplasm (OROTt2_2pp)
   2 H+ [compartment p] + Orotate [compartment p] => 2 H+ [cytosol] + Orotate [cytosol]
   Genes: PP_2056 or PP_2255